Valine, leucine, and isoleucine metabolism in Homo sapiens
Subsystem of Generic genome-scale metabolic model of Homo sapiens (QuantitativeBiology/ai-hackathon-humangem), a genome-scale metabolic model of Homo sapiens. It holds 52 reactions and 57 genes.

1. methylmalonyl-CoA decarboxylase (MAR01521), EC 4.1.1.9
   H+ + methylmalonyl-CoA → CO2 + propanoyl-CoA  (cytosol)
   Genes: MLYCD
   Evidence: PMID 12123667, 12955715

2. methylmalonyl-CoA decarboxylase, peroxisomal (MAR01522), EC 4.1.1.9
   H+ + methylmalonyl-CoA → CO2 + propanoyl-CoA  (peroxisome)
   Genes: MLYCD
   Evidence: PMID 12123667, 12955715

3. L-Valine:2-oxoglutarate aminotransferase (MAR03747), EC 2.6.1.42
   AKG + valine → 3-methyl-2-oxobutyrate + glutamate  (cytosol)
   Genes: BCAT1 Closed in the default model.

4. Formation of 2-Hydroxy-Isovalerate (MAR11479), EC 1.1.1.27
   3-methyl-2-oxobutyrate + H+ + NADH ⇌ NAD+ + 2-Hydroxy-Isovalerate  (cytosol)
   Genes: LDHA or LDHB or LDHC or LDHAL6A
   Evidence: PMID 26014429, 26059096
   Note: https://www.springer.com/gp/book/9789400957800

5. (S)-3-Hydroxyisobutyryl-CoA hydro-lyase (MAR03753), EC 4.2.1.17
   H2O + methacrylyl-CoA → 3-hydroxyisobutyryl-CoA  (mitochondria)
   Genes: ECHS1
   Evidence: PMID 10671535, 12467702

6. 3-Hydroxy-2-methylpropanoyl-CoA hydrolase (MAR03755), EC 3.1.2.4
   3-hydroxyisobutyryl-CoA + H2O → 3-hydroxyisobutyrate + CoA + H+  (mitochondria)
   Genes: HIBCH
   Evidence: PMID 11580916, 8188708, 8824301

7. 3-Hydroxy-2-methylpropanoate:NAD+ oxidoreductase (MAR03757), EC 1.1.1.31, 1.1.1.35
   3-hydroxyisobutyrate + NAD+ → 2-methyl-3-oxopropanoate + H+ + NADH  (mitochondria)
   Genes: HSD17B10 or HIBADH
   Evidence: PMID 10329704, 10989433, 16466957, 16794601, 6773478, 8313870, 8687463

8. (S)-Methylmalonate semialdehyde:NAD+ oxidoreductase (MAR03759), EC 1.2.1.3, 1.2.3.1
   2-methyl-3-oxopropanoate + H2O + NAD+ → 2 H+ + methylmalonate + NADH  (mitochondria)
   Genes: ALDH3A2 or ALDH2 or ALDH1B1 or AOX1 or ALDH9A1 or ALDH7A1
   Evidence: PMID 10947204, 10989432, 1527093, 16683190, 8120000, 8155713, 8634152, 9787093

9. (S)-methylmalonyl-CoA hydrolase (MAR02146), EC 3.1.2.17
   H2O + methylmalonyl-CoA ⇌ CoA + H+ + methylmalonate  (mitochondria)
   Evidence: PMID 3071714, 6885824

10. (S)-Methylmalonyl-CoA hydrolase (MAR03763), EC 3.1.2.17, 1.2.1.18
   CoA + H+ + methylmalonate → (R)-methylmalonyl-CoA + H2O  (mitochondria)
   Genes: ALDH6A1
   Evidence: PMID 3071714, 6885824

11. (R)-Methylmalonyl-CoA CoA-carbonylmutase (MAR03215), EC 5.4.99.2
   (R)-methylmalonyl-CoA → succinyl-CoA  (mitochondria)
   Genes: MMUT
   Evidence: PMID 2453061, 6124211, 9285782

12. aldehyde dehydrogenase (2-methyl-3-oxopropanoate) (MAR03761), EC 1.2.1.18
   2-methyl-3-oxopropanoate + CoA + NAD+ → (R)-methylmalonyl-CoA + H+ + NADH  (mitochondria)
   Genes: ALDH6A1
   Evidence: PMID 10989432, 2768248

13. (S)-3-amino-2-methylpropionate transaminase (2-methyl-3-oxopropanoate) (MAR03792), EC 2.6.1.22, 2.6.1.40
   2-methyl-3-oxopropanoate + glutamate ⇌ AKG + D-3-amino-isobutanoate  (mitochondria)
   Genes: AGXT2 or ABAT
   Evidence: PMID 5773299

14. L-Valine:2-oxoglutarate aminotransferase (MAR03744), EC 2.6.1.42
   AKG + valine → 3-methyl-2-oxobutyrate + glutamate  (mitochondria)
   Genes: BCAT2
   Evidence: PMID 12234469, 12504794, 8938168, 9681479, 974100

15. branched chain keto acid dehydrogenase E1 (3-methyl-2-oxobutyrate) (MAR20174), EC 1.2.4.4
   3-methyl-2-oxobutyrate + H+ + thiamin-PP → CO2 + 2-(2-methyl-1-hydroxypropyl)thiamine diphosphate  (mitochondria)
   Genes: BCKDHA and BCKDHB
   Evidence: PMID 29752936

16. lipoamide to S-(2-methylpropanoyl)... conversion (MAR06416), EC 1.2.4.4
   lipoamide + 2-(2-methyl-1-hydroxypropyl)thiamine diphosphate → S-(2-methylpropanoyl)-dihydrolipoamide + thiamin-PP  (mitochondria)
   Genes: BCKDHB and DBT and BCKDHA
   Evidence: PMID 11839747, 12387880, 15576032

17. dihydrolipoamide branched chain transacylase E2 (MAR06417), EC 2.3.1.168
   CoA + S-(2-methylpropanoyl)-dihydrolipoamide ⇌ dihydrolipoamide + isobutyryl-CoA  (mitochondria)
   Genes: DBT
   Evidence: PMID 9665099, 2699399, 9665099, 2699399

18. branched chain keto acid dehydrogenase E1 (2-oxo-3-methylvalerate) (MAR20175), EC 1.2.4.4
   2-oxo-3-methylvalerate + H+ + thiamin-PP → CO2 + 2-(2-methyl-1-hydroxybutyl)thiamine diphosphate  (mitochondria)
   Genes: BCKDHA and BCKDHB
   Evidence: PMID 29752936

19. lipoamide to S-(2-methylbutanoyl)... conversion (MAR06419), EC 1.2.4.4
   lipoamide + 2-(2-methyl-1-hydroxybutyl)thiamine diphosphate → S-(2-methylbutanoyl)-dihydrolipoamide + thiamin-PP  (mitochondria)
   Genes: BCKDHB and DBT and BCKDHA
   Evidence: PMID 11839747, 12387880, 15576032

20. dihydrolipoamide branched chain transacylase E2 (MAR06420), EC 2.3.1.168
   CoA + S-(2-methylbutanoyl)-dihydrolipoamide → 2-methylbutyryl-CoA + dihydrolipoamide  (mitochondria)
   Genes: DBT
   Evidence: PMID 1943690

21. branched chain keto acid dehydrogenase E1 (4-methyl-2-oxopentanoate) (MAR20176), EC 1.2.4.4
   4-methyl-2-oxopentanoate + H+ + thiamin-PP → CO2 + 2-(3-methyl-1-hydroxybutyl)thiamine diphosphate  (mitochondria)
   Genes: BCKDHA and BCKDHB
   Evidence: PMID 29752936

22. lipoamide to S-(3-methylbutanoyl)... conversion (MAR06421), EC 1.2.4.4
   lipoamide + 2-(3-methyl-1-hydroxybutyl)thiamine diphosphate → S-(3-methylbutanoyl)-dihydrolipoamide + thiamin-PP  (mitochondria)
   Genes: BCKDHB and DBT and BCKDHA
   Evidence: PMID 11839747, 12387880, 15576032

23. dihydrolipoamide branched chain transacylase E2 (MAR06422), EC 2.3.1.168
   CoA + S-(3-methylbutanoyl)-dihydrolipoamide → dihydrolipoamide + isovaleryl-CoA  (mitochondria)
   Genes: DBT
   Evidence: PMID 1943690

24. L-3-amino-isobutanoate:2-oxoglutarate aminotransferase (MAR08088), EC 2.6.1.22
   2-methyl-3-oxopropanoate + glutamate ⇌ AKG + L-3-amino-isobutanoate  (mitochondria)
   Genes: ABAT

25. L-Leucine:2-oxoglutarate aminotransferase (MAR03765), EC 2.6.1.42, 2.6.1.6
   AKG + leucine → 4-methyl-2-oxopentanoate + glutamate  (mitochondria)
   Genes: BCAT2
   Evidence: PMID 12234469, 12504794, 8938168, 9681479, 974100

26. L-Leucine:2-oxoglutarate aminotransferase (MAR03778), EC 2.6.1.42
   AKG + isoleucine → 2-oxo-3-methylvalerate + glutamate  (mitochondria)
   Genes: BCAT2
   Evidence: PMID 12234469, 12504794, 8938168, 9681479, 974100

27. 2-Methyl-3-oxopropanoate:NAD+ oxidoreductase (CoA-propanoylating) (MAR03795), EC 1.2.1.27
   2-methyl-3-oxopropanoate + CoA + NAD+ → CO2 + NADH + propanoyl-CoA  (mitochondria)
   Genes: ALDH6A1
   Evidence: PMID 10989432, 1527093, 2768248, 8120000

28. propanoyl-CoA:carbon-dioxide ligase (ADP-forming) (MAR03208), EC 6.4.1.3
   ATP + HCO3- + propanoyl-CoA → ADP + H+ + methylmalonyl-CoA + Pi  (mitochondria)
   Genes: PCCB and PCCA
   Evidence: PMID 2740237, 6765947

29. Methylmalonyl-CoA epimerase (MAR03213), EC 5.1.99.1
   methylmalonyl-CoA → (R)-methylmalonyl-CoA  (mitochondria)
   Genes: MCEE
   Evidence: PMID 11481338, 2862845, 3071715, 13934211, 11481338

30. (S)-methylmalonyl-CoA carboxy-lyase (propanoyl-CoA-forming) (MAR08787), EC 4.1.1.9
   H+ + methylmalonyl-CoA → CO2 + propanoyl-CoA  (mitochondria)
   Genes: MLYCD

31. Propionyladenylate:CoA propionyltransferase (MAR03796), EC 6.2.1.1, 6.2.1.17
   AMP + H+ + propanoyl-CoA ⇌ CoA + propinol adenylate  (mitochondria)
   Genes: ACSS3 or ACSS2 or ACSS1
   Evidence: PMID 10843999, 1924964, 2009071, 2884217, 7341659

32. L-Leucine:2-oxoglutarate aminotransferase (MAR03777), EC 2.6.1.42
   AKG + isoleucine → 2-oxo-3-methylvalerate + glutamate  (cytosol)
   Genes: BCAT1 Closed in the default model.

33. Formation of 2-Hydroxy-3-Methyl-Valerate (MAR11476), EC 1.1.1.27
   2-oxo-3-methylvalerate + H+ + NADH ⇌ NAD+ + 2-Hydroxy-3-Methyl-Valerate  (cytosol)
   Genes: LDHA or LDHB or LDHC or LDHAL6A
   Evidence: PMID 26014429, 26059096
   Note: https://www.springer.com/gp/book/9789400957800

34. (S)-Methylmalonate semialdehyde:oxygen oxidoreductase (MAR03790), EC 1.2.3.1
   2-methyl-3-oxopropanoate + H2O + O2 → H+ + H2O2 + methylmalonate  (cytosol)
   Genes: AOX1
   Evidence: PMID 11569919, 16143537 Closed in the default model.

35. (S)-Methylmalonate semialdehyde:NAD+ oxidoreductase (MAR04797), EC 1.2.1.3
   2-methyl-3-oxopropanoate + H2O + NAD+ → 2 H+ + methylmalonate + NADH  (cytosol)
   Genes: ALDH3A2 or ALDH2 or ALDH1B1 or ALDH9A1 or ALDH7A1
   Evidence: PMID 10947204, 10989432, 1527093, 16683190, 8120000, 8155713, 8634152, 9787093

36. L-Leucine:2-oxoglutarate aminotransferase (MAR06923), EC 2.6.1.42, 2.6.1.6
   AKG + leucine → 4-methyl-2-oxopentanoate + glutamate  (cytosol)
   Genes: BCAT1 Closed in the default model.

37. 4-methyl-2-oxopentanoate decarboxylation (MAR06924), EC 1.13.11.-
   4-methyl-2-oxopentanoate + O2 → CO2 + 3-hydroxyisovaleric acid  (cytosol)
   Genes: ALOXE3 or ALOX12B
   Evidence: PMID 11027593, 11027593, 11027593, 11027593 Closed in the default model.

38. 4-methyl-2-oxopentanoate reduction (MAR06925), EC 1.1.1.-
   4-methyl-2-oxopentanoate + H+ + NADH ⇌ alpha-hydroxyisocaproic acid + NAD+  (cytosol)
   Genes: DHRS2 or HTATIP2 or MDH1B or CBR4 or CTBP1 or BDH2 or HSD11B1L or SDR9C7 or SDR16C5 or SDR42E2 or SDR42E1 or WWOX or AKR1C1 or ADH5 or AKR1B10 or HSD17B11 or HSD17B8 or AKR1B15
   Evidence: PMID 6434570, 6688766

39. methylcrotonoyl-CoA carboxylase (2-methylglutaconic acid) (MAR06927), EC 6.4.1.4
   2-methylglutaconic acid + CoA + H+ ⇌ 2-methylglutaconyl-CoA + H2O  (mitochondria)
   Genes: MCCC1 and MCCC2
   Evidence: PMID 7059658

40. methylcrotonoyl-CoA carboxylase (2-methylglutaconyl-CoA) (MAR06926), EC 6.4.1.4
   2-methylglutaconyl-CoA + ADP + H+ + Pi ⇌ ATP + HCO3- + tiglyl-CoA  (mitochondria)
   Genes: MCCC1 and MCCC2
   Evidence: PMID 7059658

41. 3-Methylcrotonoyl-CoA:carbon-dioxide ligase (ADP-forming) (MAR03773), EC 6.4.1.4
   3-methylcrotonyl-CoA + ATP + HCO3- → 3-methylglutaconyl-CoA + ADP + H+ + Pi  (mitochondria)
   Genes: MCCC1 and MCCC2
   Evidence: PMID 11401427

42. AU RNA binding methylglutaconyl-CoA hydratase (3-methylglutaconyl-CoA) (MAR03775), EC 4.2.1.18
   3-methylglutaconyl-CoA + H2O ⇌ HMG-CoA  (mitochondria)
   Genes: AUH
   Evidence: PMID 3071703

43. Formation of 3-Methyl-Glutaconate (MAR11495)
   3-methylglutaconyl-CoA + H2O → CoA + H+ + 3-Methyl-Glutaconate  (mitochondria)
   Evidence: PMID 7603789
   Note: ISBN:9789400957800

44. (2S,3S)-3-Hydroxy-2-methylbutanoyl-CoA hydro-liase (MAR03785), EC 4.2.1.17
   H2O + tiglyl-CoA → (S)-3-hydroxy-2-methylbutyryl-CoA  (mitochondria)
   Genes: ECHS1
   Evidence: PMID 10671535, 12467702

45. (2S,3S)-3-hydroxy-2-methylbutanoyl-CoA:NAD+ oxidoreductase (MAR03823), EC 1.1.1.178, 1.1.1.35
   (S)-3-hydroxy-2-methylbutyryl-CoA + NAD+ ⇌ 2-methylacetoacetyl-CoA + H+ + NADH  (mitochondria)
   Genes: HSD17B10 or HADH
   Evidence: PMID 10329704, 7639524, 8687463

46. acetyl-CoA:propanoyl-CoA 2-C-acetyltransferase (MAR03206), EC 2.3.1.16
   2-methylacetoacetyl-CoA + CoA → acetyl-CoA + propanoyl-CoA  (mitochondria)
   Genes: HADHA and HADHB and ACAA2
   Evidence: PMID 10064897, 1121274, 15043762, 2575092, 6378901, 7958339

47. Acetylation of Isoleucine (MAR10412)
   acetyl-CoA + isoleucine → CoA + H+ + Acetyl Isoleucine (Chemspider Id: 9964364)  (mitochondria)
   Evidence: PMID 24816252

48. Acetylation of Leucine (MAR10416)
   acetyl-CoA + leucine → CoA + H+ + N-Acetylleucine  (mitochondria)
   Evidence: PMID 24816252

49. Formation of 2-Methyl-3-Hydroxy-Butyrate (MAR11482)
   (S)-3-hydroxy-2-methylbutyryl-CoA + H2O → CoA + H+ + 2-Methyl-3-Hydroxy-Butyrate  (mitochondria)
   Evidence: PMID 10755375, 1861461, 8487503
   Note: ISBN:9789400957800

50. Formation of 3-Hydroxy-3-Methyl-Glutarate (MAR11492)
   H2O + HMG-CoA → CoA + H+ + 3-Hydroxy-3-Methyl-Glutarate  (cytosol)
   Evidence: PMID 11755680, 20470824
   Note: https://www.springer.com/gp/book/9789400957800

51. Formation of 3-Methyl-Glutarate (MAR11499)
   H+ + NADPH + 3-Methyl-Glutaconate → NADP+ + 3-Methyl-Glutarate  (cytosol)
   Evidence: PMID 20882351, 21050883
   Note: ISBN:9789400957800

52. Formation of 3-Hydroxy-Isovalerate (MAR11525)
   H2O + 3-hydroxyisovaleryl-CoA → CoA + H+ + 3-hydroxyisovaleric acid  (mitochondria)
   Evidence: PMID 4684367, 7116632
   Note: ISBN:9783642157196;https://www.springer.com/gp/book/9789400957800